AGORA2 Sarcina nov ERR2221152: Citric acid cycle
Organism: Sarcina nov ERR2221152
12 reactions and 12 genes.

- Citrate <-> cis-Aconitate + H2O in the cytosol. aconitase (half-reaction A, Citrate hydro-lyase) (EC 4.2.1.3), encoded by unknown gene and ERR2221152.contigs.RAST.CDS.2164.
- cis-Aconitate + H2O <-> Isocitrate in the cytosol. aconitase (half-reaction B, Isocitrate hydro-lyase) (EC 4.2.1.3), encoded by unknown gene and ERR2221152.contigs.RAST.CDS.2164.
- Isocitrate + NAD+ <-> 2-Oxoglutarate + CO2 + NADH in the cytosol. isocitrate dehydrogenase NAD (EC 1.1.1.41), no gene assigned.
- Isocitrate + NADP+ <-> 2-Oxoglutarate + CO2 + NADPH in the cytosol. isocitrate dehydrogenase (NADP) (EC 1.1.1.42), no gene assigned.
- CO2 + Reduced ferredoxin + Succinyl-CoA <-> 2-Oxoglutarate + CoA + Oxidized ferredoxin + H+ in the cytosol. 2-oxoglutarate synthase (rev) (EC 1.2.7.3), encoded by (ERR2221152.contigs.RAST.CDS.225 or ERR2221152.contigs.RAST.CDS.1497) or ERR2221152.contigs.RAST.CDS.227 or (ERR2221152.contigs.RAST.CDS.1498 or ERR2221152.contigs.RAST.CDS.226) or ERR2221152.contigs.RAST.CDS.224.
- ATP + Oxaloacetate <-> ADP + CO2 + Phosphoenolpyruvate in the cytosol. phosphoenolpyruvate carboxykinase (EC 4.1.1.49), encoded by ERR2221152.contigs.RAST.CDS.2475.
- Fumarate + Menaquinol 8 -> Menaquinone 8 + Succinate in the cytosol. fumarate reductase (EC 1.3.99.1), encoded by unknown genes and (ERR2221152.contigs.RAST.CDS.1382 or ERR2221152.contigs.RAST.CDS.1383).
- FAD + Succinate <-> FADH2 + Fumarate in the cytosol. succinate dehydrogenase (EC 1.3.5.2), encoded by ERR2221152.contigs.RAST.CDS.1383 or ERR2221152.contigs.RAST.CDS.1382.
- 2-Demethylmenaquinol 8 + Fumarate -> 2-Demethylmenaquinone 8 + Succinate in the cytosol. fumarate reductase (EC 1.3.99.1), encoded by unknown genes and (ERR2221152.contigs.RAST.CDS.1383 or ERR2221152.contigs.RAST.CDS.1382) and unknown genes.
- Ubiquinone-8 + Succinate -> Fumarate + Ubiquinol-8 in the cytosol. succinate dehydrogenase (irreversible) (EC 1.3.5.2), encoded by unknown genes and (ERR2221152.contigs.RAST.CDS.1383 or ERR2221152.contigs.RAST.CDS.1382) and unknown genes.
- Fumarate + Ubiquinol-8 -> Ubiquinone-8 + Succinate in the cytosol. fumarate reductase (EC 1.3.99.1), no gene assigned.
- Fumarate + H2O <-> L-malate in the cytosol. Fumarase (EC 4.2.1.2), encoded by ERR2221152.contigs.RAST.CDS.1272 or ERR2221152.contigs.RAST.CDS.1273.